pyruvate fermentation to isobutanol (engineered) in an organism or community that the file does not name
Subsystem of C_beijerinckii_791 (DriesClose/Validation-PaRMMoSaHN), a genome-scale metabolic model of an organism or community that the file does not name. It holds 36 reactions and 19 genes.

1. Ethanol:NAD+ oxidoreductase (rxn00543_c0), EC 1.1.1.1
   NAD + Ethanol <=> H+ + NADH + Acetaldehyde  (cytosol)
   Genes: HFBJIN_01535 or HFBJIN_08115
   KEGG R00754; MetaNetX MNXR95725

2. Glycerol:NAD+ oxidoreductase (rxn00763_c0), EC 1.1.1.1
   NAD + Glycerol <=> H+ + NADH + D-Glyceraldehyde  (cytosol)
   Genes: HFBJIN_01535 or HFBJIN_08115 or HFBJIN_18060 or HFBJIN_19080
   KEGG R01036; MetaNetX MNXR95709

3. Retinol:NAD+ oxidoreductase (rxn01530_c0), EC 1.1.1.1
   NAD + Retinol <=> H+ + NADH + Retinal  (cytosol)
   Genes: HFBJIN_01535 or HFBJIN_08115 or HFBJIN_17920
   KEGG R02124; MetaNetX MNXR103439

4. Propane-1,3-diol:NAD+ 1-oxidoreductase (rxn01710_c0), EC 1.1.1.1
   H+ + NADH + Propanal <=> NAD + Optal  (cytosol)
   Genes: HFBJIN_01535 or HFBJIN_08115 or HFBJIN_08875 or HFBJIN_10030 or HFBJIN_11365 or HFBJIN_12605 or HFBJIN_22385 or HFBJIN_23140
   KEGG R02377; MetaNetX MNXR95727

5. Phenylethylalcohol:NAD+ oxidoreductase (rxn01902_c0), EC 1.1.1.1
   NAD + 2-phenylethanol <=> H+ + NADH + alpha-Tolualdehyde  (cytosol)
   Genes: HFBJIN_01535 or HFBJIN_08115
   KEGG R02611; MetaNetX MNXR95722

6. 4-Hydroxyphenylethanol:NAD+ oxidoreductase (rxn02996_c0), EC 1.1.1.1
   NAD + Tyrosol <=> H+ + NADH + 4-Hydroxyphenylacetaldehyde  (cytosol)
   Genes: HFBJIN_01535 or HFBJIN_08115
   KEGG R04304; MetaNetX MNXR108795

7. rxn03282 (rxn03282_c0), EC 1.1.1.1
   NAD + 5beta-Cholestane-3alpha,7alpha,26-triol <=> H+ + NADH + 3alpha,7alpha-Dihydroxy-5beta-cholestan-26-al  (cytosol)
   Genes: HFBJIN_01535 or HFBJIN_08115
   KEGG R04805; MetaNetX MNXR109129

8. 3,4-Dihydroxyphenylethyleneglycol:NAD+ oxidoreductase (rxn03333_c0), EC 1.1.1.1
   NAD + 3,4-Dihydroxyphenylethyleneglycol <=> H+ + NADH + 3,4-Dihydroxymandelaldehyde  (cytosol)
   Genes: HFBJIN_01535 or HFBJIN_08115
   KEGG R04880; MetaNetX MNXR94833

9. 3-Methylbutanol:NAD(P) oxidoreductase (rxn03955_c0), EC 1.1.1.1
   NAD + Isoamyl alcohol <=> H+ + NADH + 3-Methylbutanal  (cytosol)
   Genes: HFBJIN_01535 or HFBJIN_08115
   MetaNetX MNXR95720

10. 1-hydroxymethylnaphthalene:NAD+ oxidoreductase (rxn04726_c0), EC 1.1.1.1
   NAD + 1-Naphthalenemethanol <=> H+ + NADH + 1-Naphthaldehyde  (cytosol)
   Genes: HFBJIN_01535 or HFBJIN_08115
   KEGG R06917; MetaNetX MNXR110642

11. (2-naphthyl)methanol:NAD+ oxidoreductase (rxn04736_c0), EC 1.1.1.1
   NAD + (2-Naphthyl)methanol <=> H+ + NADH + 2-Naphthaldehyde  (cytosol)
   Genes: HFBJIN_01535 or HFBJIN_08115
   KEGG R06927; MetaNetX MNXR110652

12. Trichloroethanol:NAD+ oxidoreductase (rxn04908_c0), EC 1.1.1.1
   H+ + NADH + Chloral hydrate => H2O + NAD + Trichloroethanol  (cytosol)
   Genes: HFBJIN_01535 or HFBJIN_08115
   KEGG R07105; MetaNetX MNXR110813

13. alcophosphamide:NAD+ oxidoreductase (rxn11809_c0), EC 1.1.1.1
   H+ + NADH + Aldophosphamide <=> NAD + Alcophosphamide  (cytosol)
   Genes: HFBJIN_01535 or HFBJIN_08115
   KEGG R08281; MetaNetX MNXR111836

14. 2-phenyl-1,3-propanediol monocarbamate:NAD+ oxidoreductase (rxn11834_c0), EC 1.1.1.1
   NAD + 2-Phenyl-1,3-propanediol monocarbamate <=> H+ + NADH + 3-Carbamoyl-2-phenylpropionaldehyde  (cytosol)
   Genes: HFBJIN_01535 or HFBJIN_08115
   KEGG R08306; MetaNetX MNXR111858

15. 4-hydroxy-5-phenyltetrahydro-1,3-oxazin-2-one:NAD+ oxidoreductase (rxn11838_c0), EC 1.1.1.1
   NAD + 4-Hydroxy-5-phenyltetrahydro-1,3-oxazin-2-one <=> H+ + NADH + 5-Phenyl-1,3-oxazinane-2,4-dione  (cytosol)
   Genes: HFBJIN_01535 or HFBJIN_08115
   KEGG R08310; MetaNetX MNXR111862

16. trans-3-Chloro-2-propene-1-ol:NAD+ oxidoreductase (rxn14054_c0), EC 1.1.1.1
   NAD + trans-3-Chloro-2-propene-1-ol <=> H+ + NADH + 3-Chloroallyl aldehyde  (cytosol)
   Genes: HFBJIN_01535 or HFBJIN_08115
   KEGG R05233; MetaNetX MNXR109409

17. cis-3-Chloro-2-propene-1-ol:NAD+ oxidoreductase (rxn14089_c0), EC 1.1.1.1
   NAD + cis-3-Chloro-2-propene-1-ol <=> H+ + NADH + cis-3-Chloroallyl aldehyde  (cytosol)
   Genes: HFBJIN_01535 or HFBJIN_08115
   KEGG R05234; MetaNetX MNXR109410

18. (R)-2,3-Dihydroxy-3-methylbutanoate:NADP+ oxidoreductase (isomerizing) (rxn15466_c0), EC 1.1.1.86, 1.1.1.89
   NADP + (2R)-2,3-dihydroxy-3-methylbutanoate <=> H+ + NADPH + (2S)-2-hydroxy-2-methyl-3-oxobutanoate  (cytosol)
   Genes: HFBJIN_01285

19. (S)-2-Acetolactate pyruvate-lyase (carboxylating) (rxn15491_c0), EC 2.2.1.6, 4.1.3.18
   TPP + (2S)-2-hydroxy-2-methyl-3-oxobutanoate <=> Pyruvate + 2-Hydroxyethyl-ThPP  (cytosol)
   Genes: HFBJIN_01255 and (HFBJIN_01280 or HFBJIN_13655 or HFBJIN_14085 or HFBJIN_14845)

20. pyruvate:pyruvate acetaldehydetransferase (decarboxylating) (rxn00003_c0), EC 2.2.1.6, 4.1.3.18
   H+ + 2 Pyruvate => CO2 + ALCTT  (cytosol)
   Genes: HFBJIN_01255 and (HFBJIN_01280 or HFBJIN_13655 or HFBJIN_14085 or HFBJIN_14845)
   KEGG R00006; MetaNetX MNXR106335

21. 2-Acetolactate pyruvate-lyase (carboxylating) (rxn02185_c0), EC 2.2.1.6, 4.1.3.18
   ALCTT + TPP <=> Pyruvate + 2-Hydroxyethyl-ThPP  (cytosol)
   Genes: HFBJIN_01255 and (HFBJIN_01280 or HFBJIN_13655 or HFBJIN_14085 or HFBJIN_14845)
   KEGG R03050; MetaNetX MNXR107912

22. pyruvate:thiamin diphosphate acetaldehydetransferase (decarboxylating) (rxn00011_c0), EC 2.2.1.6, 4.1.3.18
   H+ + Pyruvate + TPP => CO2 + 2-Hydroxyethyl-ThPP  (cytosol)
   Genes: HFBJIN_01255 and (HFBJIN_01280 or HFBJIN_13655 or HFBJIN_14085 or HFBJIN_14845)
   KEGG R00014; MetaNetX MNXR102428

23. (S)-2-Aceto-2-hydroxybutanoate pyruvate-lyase (carboxylating) (rxn03194_c0), EC 2.2.1.6, 4.1.3.18
   2-Hydroxyethyl-ThPP + 2-Oxobutyrate <=> TPP + 2-Aceto-2-hydroxybutanoate  (cytosol)
   Genes: HFBJIN_01255 and (HFBJIN_01280 or HFBJIN_13655 or HFBJIN_14085 or HFBJIN_14845)

24. (S)-2-Aceto-2-hydroxybutanoate:NADP+ oxidoreductase (isomerizing) (rxn03436_c0), EC 1.1.1.86, 1.1.1.89
   2-Aceto-2-hydroxybutanoate <=> (R)-3-Hydroxy-3-methyl-2-oxopentanoate  (cytosol)
   Genes: HFBJIN_01285

25. (R)-2,3-Dihydroxy-3-methylpentanoate:NADP+ oxidoreductase (isomerizing) (rxn03435_c0), EC 1.1.1.86, 1.1.1.89
   NADP + 2,3-Dihydroxy-3-methylvalerate <=> H+ + NADPH + (R)-3-Hydroxy-3-methyl-2-oxopentanoate  (cytosol)
   Genes: HFBJIN_01285

26. ketol-acid reductoisomerase (2-Acetolactate) (rxn08764_c0), EC 1.1.1.86, 1.1.1.89
   H+ + NADPH + 2-Aceto-2-hydroxybutanoate <=> NADP + 2,3-Dihydroxy-3-methylvalerate  (cytosol)
   Genes: HFBJIN_01285

27. (R)-2,3-Dihydroxy-3-methylpentanoate hydro-lyase (rxn03437_c0), EC 4.2.1.9
   2,3-Dihydroxy-3-methylvalerate => H2O + 3MOP  (cytosol)
   Genes: HFBJIN_08160 or HFBJIN_20810

28. (3S)-3-Methyl-2-oxopentanoate carboxy-lyase (rxn02748_c0), EC 4.1.1.72
   H+ + 3MOP => CO2 + 2-Methylbutanal  (cytosol)
   KEGG R03894; MetaNetX MNXR94925

29. dihydroxy-acid dehydratase (2,3-dihydroxy-3-methylpentanoate) (rxn09889_c0), EC 4.2.1.9
   2,3-Dihydroxy-3-methylvalerate => H2O + (R)-2-Oxo-3-methylpentanoate  (cytosol)
   Genes: HFBJIN_08160 or HFBJIN_20810

30. pyruvate:2-oxobutanoate acetaldehydetransferase (decarboxylating) (rxn08043_c0), EC 2.2.1.6, 4.1.3.18
   H+ + Pyruvate + 2-Oxobutyrate => CO2 + 2-Aceto-2-hydroxybutanoate  (cytosol)
   Genes: HFBJIN_01255 and (HFBJIN_01280 or HFBJIN_13655 or HFBJIN_14085 or HFBJIN_14845)

31. pyruvate:pyruvate acetaldehydetransferase (decarboxylating) (rxn15021_c0), EC 2.2.1.6, 4.1.3.18
   H+ + 2 Pyruvate => CO2 + (2S)-2-hydroxy-2-methyl-3-oxobutanoate  (cytosol)
   Genes: HFBJIN_01255 and (HFBJIN_01280 or HFBJIN_13655 or HFBJIN_14085 or HFBJIN_14845)

32. (S)-2-Acetolactate methylmutase (rxn15511_c0), EC 1.1.1.86, 1.1.1.89
   (2S)-2-hydroxy-2-methyl-3-oxobutanoate <=> 2-Oxo-3-hydroxyisovalerate  (cytosol)
   Genes: HFBJIN_01285

33. (R)-2,3-Dihydroxy-3-methylbutanoate:NADP+ oxidoreductase (isomerizing) (rxn03068_c0), EC 1.1.1.86, 1.1.1.89
   NADP + 2,3-Dihydroxy-isovalerate <=> H+ + NADPH + 2-Oxo-3-hydroxyisovalerate  (cytosol)
   Genes: HFBJIN_01285

34. 2,3-Dihydroxy-3-methylbutanoate:NADP+ oxidoreductase (isomerizing) (rxn02186_c0), EC 1.1.1.86, 1.1.1.89
   H+ + ALCTT + NADPH => NADP + 2,3-Dihydroxy-isovalerate  (cytosol)
   Genes: HFBJIN_01285
   KEGG R03051; MetaNetX MNXR107913

35. 2,3-Dihydroxy-3-methylbutanoate hydro-lyase (rxn00898_c0), EC 4.2.1.9
   2,3-Dihydroxy-isovalerate => H2O + 3-Methyl-2-oxobutanoate  (cytosol)
   Genes: HFBJIN_08160 or HFBJIN_20810
   KEGG R01209; MetaNetX MNXR106867

36. (R)-2,3-Dihydroxy-3-methylbutanoate hydro-lyase (rxn15467_c0), EC 4.2.1.9
   (2R)-2,3-dihydroxy-3-methylbutanoate => H2O + 3-Methyl-2-oxobutanoate  (cytosol)
   Genes: HFBJIN_08160 or HFBJIN_20810